Eubacterium_hallii_DSM_3353_fna_assembly_RAST_fbamodel_SEED_model (hzauzqy/Exogenous-Nutrients): Pentose phosphate pathway
Organism: Anaerobutyricum hallii DSM 3353
8 reactions and 19 genes.
The model file names no subsystems; reactions are grouped by the subsystem or pathway that their identifiers have in BiGG, VMH, KEGG or MetaCyc, so a group may be only a fragment of its pathway.

1. ATP:D-ribose 5-phosphotransferase (rxn00772_c0), EC 2.7.1.15
   ATP + D-Ribose → H+ + ADP + ribose-5-phosphate  (cytosol_0)
   Genes: COBRAProtein514

2. D ribose 5 phosphate aldose ketose isomerase (rxn00777_c0), EC 5.3.1.6
   ribose-5-phosphate ⇌ D-Ribulose5-phosphate  (cytosol_0)
   Genes: COBRAProtein53 or COBRAProtein54 or COBRAProtein52

3. D-Ribulose-5-phosphate 3-epimerase (rxn01116_c0), EC 5.1.3.1
   D-Ribulose5-phosphate ⇌ D-Xylulose5-phosphate  (cytosol_0)
   Genes: COBRAProtein67

4. Sedoheptulose 7 phosphate D glyceraldehyde 3 phosphate glycolaldehyde transferase (rxn01200_c0), EC 2.2.1.1
   Glyceraldehyde3-phosphate + Sedoheptulose7-phosphate ⇌ D-Xylulose5-phosphate + ribose-5-phosphate  (cytosol_0)
   Genes: COBRAProtein123 or COBRAProtein125 or COBRAProtein121 or COBRAProtein124 or COBRAProtein120 or COBRAProtein122

5. ATP D ribose 5 phosphate diphosphotransferase (rxn00770_c0), EC 2.7.6.1
   ATP + ribose-5-phosphate ⇌ H+ + PRPP + AMP  (cytosol_0)
   Genes: COBRAProtein107

6. 2 deoxy D ribose 5 phosphate acetaldehyde lyase D glyceraldehyde 3 phosphate forming (rxn00784_c0), EC 4.1.2.4
   deoxyribose-5-phosphate ⇌ Glyceraldehyde3-phosphate + Acetaldehyde  (cytosol_0)
   Genes: COBRAProtein598 or COBRAProtein596 or COBRAProtein597

7. sedoheptulose 7 phosphate D glyceraldehyde 3 phosphate glyceronetransferase (rxn01333_c0), EC 2.2.1.2
   Glyceraldehyde3-phosphate + Sedoheptulose7-phosphate ⇌ D-fructose-6-phosphate + D-Erythrose4-phosphate  (cytosol_0)
   Genes: COBRAProtein92 or COBRAProtein89 or COBRAProtein90 or COBRAProtein91

8. Deoxyribokinase (rxn01987_c0), EC 2.7.1.15
   H+ + ADP + deoxyribose-5-phosphate ⇌ ATP + Thyminose  (cytosol_0)
   Genes: COBRAProtein514

Genes: COBRAProtein53, COBRAProtein54, COBRAProtein52, COBRAProtein67, COBRAProtein92, COBRAProtein89, COBRAProtein90, COBRAProtein91, COBRAProtein107, COBRAProtein123, COBRAProtein125, COBRAProtein121, COBRAProtein124, COBRAProtein120, COBRAProtein122, COBRAProtein514, COBRAProtein598, COBRAProtein596, COBRAProtein597